Heme synthesis in Campylobacter jejuni subsp jejuni ICDCCJ07001
Subsystem of AGORA2 Campylobacter jejuni subsp jejuni ICDCCJ07001, a genome-scale metabolic model of Campylobacter jejuni subsp jejuni ICDCCJ07001, version 2.01. It holds 8 reactions and 7 genes.

1. Ferrochelatase, Cytosol (FCLTc)
   Fe2+ + Protoporphyrin → 2 H+ + Protoheme  (cytosol)
   Genes: ICDCCJ07001_RS02415

2. glutamate-1-semialdehyde aminotransferase (G1SAT), EC 5.4.3.8
   L-Glutamate 1-semialdehyde ⇌ 5-Amino-4-oxopentanoate  (cytosol)
   Genes: ICDCCJ07001_RS04375

3. Porphobilinogen Synthase (PPBNGS), EC 4.2.1.24
   2 5-Amino-4-oxopentanoate → 2 H2O + H+ + Porphobilinogen  (cytosol)
   Genes: ICDCCJ07001_RS05095

4. Hydroxymethylbilane Synthase (HMBS), EC 2.5.1.61, 4.3.1.8
   H2O + 4 Porphobilinogen → Hydroxymethylbilane + 4 Ammonium  (cytosol)
   Genes: ICDCCJ07001_RS02610

5. Uroporphyrinogen-Iii Synthase (UPP3S), EC 4.2.1.75
   Hydroxymethylbilane → H2O + Uroporphyrinogen III  (cytosol)
   Genes: ICDCCJ07001_RS05525

6. Uroporphyrinogen Decarboxylase (Uroporphyrinogen Iii) (UPPDC1), EC 4.1.1.37
   4 H+ + Uroporphyrinogen III → 4 CO2 + Coproporphyrinogen III  (cytosol)
   Genes: ICDCCJ07001_RS06330

7. Coproporphyrinogen Oxidase (O2 Required) (CPPPGO), EC 1.3.3.3
   Coproporphyrinogen III + 2 H+ + O2 → 2 CO2 + 2 H2O + Protoporphyrinogen IX  (cytosol)
   Genes: ICDCCJ07001_RS02795

8. uroporphyrinogen decarboxylase (uroporphyrinogen I) (UPPDC2b), EC 4.1.1.37
   UroporphyrinogenI + 4 H+ → 4 CO2 + Coproporphyrinogen I  (cytosol)
   Genes: ICDCCJ07001_RS06330